One carbon pool by folate in Saccharomyces cerevisiae S288C
Subsystem of Model Exported from COBRA Toolbox (hongzhonglu/yeast_GEM_multi_omics_analysis), a genome-scale metabolic model of Saccharomyces cerevisiae S288C. It holds 5 reactions and 8 genes.

- 5,10-methylenetetrahydrofolate + H+ + NADPH → 5-methyltetrahydrofolate + NADP(+) in the cytoplasm. 5,10-methylenetetrahydrofolate reductase (NADPH), encoded by MET13 [YGL125W] or MET12 [YPL023C]. model.S(601,63) curated (PR #222)
- ATP + formate + THF ⇌ 10-formyl-THF + ADP + phosphate in the cytoplasm. formate-tetrahydrofolate ligase, encoded by ADE3 [YGR204W].
- 5,10-methenyl-THF + H2O ⇌ 10-formyl-THF + H+ in the cytoplasm. methenyltetrahydrofolate cyclohydrolase, encoded by ADE3 [YGR204W].
- 5,10-methylenetetrahydrofolate + NAD → 5,10-methenyl-THF + NADH in the cytoplasm. methylenetetrahydrofolate dehydrogenase (NAD), encoded by MTD1 [YKR080W].
- 5,10-methenyl-THF + H2O → 5-formyltetrahydrofolic acid + H+ in the cytoplasm. tetrahydrofolate aminomethyltransferase, encoded by GCV3 [YAL044C] and GCV1 [YDR019C] and LPD1 [YFL018C] and GCV2 [YMR189W].